A KEGG organism pathway
Organism: Salmonella enterica subsp. enterica serovar Paratyphi B (Prokaryotes > Bacteria > Enterobacteria > Salmonella)
Genes are placed on KEGG's reference pathway by orthology. The organism may not use every step.

## Reaction sequence 1
1) Pyruvate => (S)-2-Acetolactate. (S)-2-Acetolactate + CO2 <=> 2 Pyruvate (R00226, EC 2.2.1.6). Catalysed by acetolactate synthase I/II/III large subunit: SPAB_00147, SPAB_04719, SPAB_04846; acetolactate synthase I/III small subunit: SPAB_00148, SPAB_04717; acetolactate synthase II small subunit: SPAB_04847.
2) (S)-2-Acetolactate <=> 3-Hydroxy-3-methyl-2-oxobutanoic acid (R05071, EC 1.1.1.86). Catalysed by ketol-acid reductoisomerase: SPAB_04854.
3) 3-Hydroxy-3-methyl-2-oxobutanoic acid <=> (R)-2,3-Dihydroxy-3-methylbutanoate. (R)-2,3-Dihydroxy-3-methylbutanoate + NADP+ <=> 3-Hydroxy-3-methyl-2-oxobutanoic acid + NADPH + H+ (R04440, EC 1.1.1.86). Catalysed by ketol-acid reductoisomerase: SPAB_04854.
Alternative to steps 2-3: (S)-2-Acetolactate => (R)-2,3-Dihydroxy-3-methylbutanoate. (R)-2,3-Dihydroxy-3-methylbutanoate + NADP+ <=> (S)-2-Acetolactate + NADPH + H+ (R04439, EC 1.1.1.86). Catalysed by ketol-acid reductoisomerase: SPAB_04854.
4) (R)-2,3-Dihydroxy-3-methylbutanoate => 3-Methyl-2-oxobutanoic acid. (R)-2,3-Dihydroxy-3-methylbutanoate <=> 3-Methyl-2-oxobutanoic acid + H2O (R04441, EC 4.2.1.9). Catalysed by dihydroxy-acid dehydratase: SPAB_04386, SPAB_04849.
5) 3-Methyl-2-oxobutanoic acid => L-Valine. L-Valine + 2-Oxoglutarate <=> 3-Methyl-2-oxobutanoic acid + L-Glutamate (R01214, EC 2.6.1.42). Catalysed by branched-chain amino acid aminotransferase: SPAB_04848.
6) New starting compound: 2-Oxobutanoate => (S)-2-Aceto-2-hydroxybutanoate. Pyruvate + 2-Oxobutanoate <=> (S)-2-Aceto-2-hydroxybutanoate + CO2 (R08648, EC 2.2.1.6). Catalysed by acetolactate synthase I/II/III large subunit: SPAB_00147, SPAB_04719, SPAB_04846; acetolactate synthase I/III small subunit: SPAB_00148, SPAB_04717; acetolactate synthase II small subunit: SPAB_04847.
7) (S)-2-Aceto-2-hydroxybutanoate <=> (R)-3-Hydroxy-3-methyl-2-oxopentanoate (R05069, EC 1.1.1.86). Catalysed by ketol-acid reductoisomerase: SPAB_04854.
8) (R)-3-Hydroxy-3-methyl-2-oxopentanoate <=> (R)-2,3-Dihydroxy-3-methylpentanoate. (R)-2,3-Dihydroxy-3-methylpentanoate + NADP+ <=> (R)-3-Hydroxy-3-methyl-2-oxopentanoate + NADPH + H+ (R05068, EC 1.1.1.86). Catalysed by ketol-acid reductoisomerase: SPAB_04854.
9) (R)-2,3-Dihydroxy-3-methylpentanoate => (S)-3-Methyl-2-oxopentanoic acid. (R)-2,3-Dihydroxy-3-methylpentanoate <=> (S)-3-Methyl-2-oxopentanoic acid + H2O (R05070, EC 4.2.1.9). Catalysed by dihydroxy-acid dehydratase: SPAB_04386, SPAB_04849.
10) (S)-3-Methyl-2-oxopentanoic acid => L-Isoleucine. L-Isoleucine + 2-Oxoglutarate <=> (S)-3-Methyl-2-oxopentanoic acid + L-Glutamate (R02199, EC 2.6.1.42). Catalysed by branched-chain amino acid aminotransferase: SPAB_04848.

## Reaction sequence 2
1) 3-Methyl-2-oxobutanoic acid + Acetyl-CoA => alpha-Isopropylmalate. alpha-Isopropylmalate + CoA <=> Acetyl-CoA + 3-Methyl-2-oxobutanoic acid + H2O (R01213, EC 2.3.3.13). Catalysed by 2-isopropylmalate synthase: SPAB_00143.
2) alpha-Isopropylmalate <=> (2R,3S)-3-Isopropylmalate. alpha-Isopropylmalate <=> 2-Isopropylmaleate + H2O (R03968, EC 4.2.1.33). Catalysed by 3-isopropylmalate/(R)-2-methylmalate dehydratase large subunit: SPAB_00141, SPAB_03271; 3-isopropylmalate/(R)-2-methylmalate dehydratase small subunit: SPAB_00140, SPAB_03270. Then: (2R,3S)-3-Isopropylmalate <=> 2-Isopropylmaleate + H2O (R04001, EC 4.2.1.33). Catalysed by 3-isopropylmalate/(R)-2-methylmalate dehydratase large subunit: SPAB_00141, SPAB_03271; 3-isopropylmalate/(R)-2-methylmalate dehydratase small subunit: SPAB_00140, SPAB_03270.
3) (2R,3S)-3-Isopropylmalate => 4-Methyl-2-oxopentanoate. (2R,3S)-3-Isopropylmalate + NAD+ <=> (2S)-2-Isopropyl-3-oxosuccinate + NADH + H+ (R04426, EC 1.1.1.85). Catalysed by 3-isopropylmalate dehydrogenase: SPAB_00142. Then: 4-Methyl-2-oxopentanoate + CO2 <=> (2S)-2-Isopropyl-3-oxosuccinate (R01652). Non-enzymatic.

## Reaction sequence 3 (genes listed for only part of it)
1) Pyruvate => (R)-2-Methylmalate. Reaction R07399. No gene is listed for this step.
2) (R)-2-Methylmalate => 2-Methylmaleate. (R)-2-Methylmalate <=> 2-Methylmaleate + H2O (R03896, EC 4.2.1.35). Catalysed by 3-isopropylmalate/(R)-2-methylmalate dehydratase large subunit: SPAB_00141, SPAB_03271; 3-isopropylmalate/(R)-2-methylmalate dehydratase small subunit: SPAB_00140, SPAB_03270.
3) 2-Methylmaleate => D-erythro-3-Methylmalate. 2-Methylmaleate + H2O <=> D-erythro-3-Methylmalate (R03898, EC 4.2.1.35). Catalysed by 3-isopropylmalate/(R)-2-methylmalate dehydratase large subunit: SPAB_00141, SPAB_03271; 3-isopropylmalate/(R)-2-methylmalate dehydratase small subunit: SPAB_00140, SPAB_03270.
4) D-erythro-3-Methylmalate => 2-Oxobutanoate. 2-Oxobutanoate + CO2 + NADH + H+ <=> D-erythro-3-Methylmalate + NAD+ (R00994, EC 1.1.1.85). Catalysed by 3-isopropylmalate dehydrogenase: SPAB_00142.

## Further reactions
L-Threonine => 2-Oxobutanoate. L-Threonine <=> 2-Oxobutanoate + Ammonia (R00996, EC 4.3.1.19). Catalysed by threonine dehydratase: SPAB_04047, SPAB_04850.
3-Methyl-2-oxobutanoic acid <=> L-Valine. L-Valine + Pyruvate <=> 3-Methyl-2-oxobutanoic acid + L-Alanine (R01215, EC 2.6.1.66). Catalysed by valine--pyruvate aminotransferase: SPAB_04555; alanine-synthesizing transaminase: SPAB_00645.
L-Leucine <=> 4-Methyl-2-oxopentanoate. L-Leucine + 2-Oxoglutarate <=> 4-Methyl-2-oxopentanoate + L-Glutamate (R01090, EC 2.6.1.42). Catalysed by branched-chain amino acid aminotransferase: SPAB_04848.

## Compounds on the reference map, across all species
Pyruvate; Acetyl-CoA; 2-Oxobutanoate; L-Leucine; 3-Methyl-2-oxobutanoic acid; L-Valine; L-Threonine; 4-Methyl-2-oxopentanoate; L-Isoleucine; (S)-3-Methyl-2-oxopentanoic acid; 2-Methylmaleate; alpha-Isopropylmalate; (R)-2-Methylmalate; 2-Isopropylmaleate; 3-Hydroxy-3-methyl-2-oxobutanoic acid; (2S)-2-Isopropyl-3-oxosuccinate; (R)-2,3-Dihydroxy-3-methylbutanoate; (2R,3S)-3-Isopropylmalate; (S)-2-Aceto-2-hydroxybutanoate; (R)-2,3-Dihydroxy-3-methylpentanoate; (S)-2-Acetolactate; D-erythro-3-Methylmalate; (R)-3-Hydroxy-3-methyl-2-oxopentanoate

This pathway is Valine, leucine and isoleucine biosynthesis - Salmonella enterica subsp. enterica serovar Paratyphi B.
KEGG pathway spq00290
Class: Metabolism > Amino acid metabolism

## Modules complete in this genome
Valine/isoleucine biosynthesis, pyruvate => valine / 2-oxobutanoate => isoleucine (M00019)
Isoleucine biosynthesis, threonine => 2-oxobutanoate => isoleucine (M00570)
Leucine biosynthesis, 2-oxoisovalerate => 2-oxoisocaproate (M00432)

## Related pathways
Glycine, serine and threonine metabolism; Valine, leucine and isoleucine degradation; Pyruvate metabolism
